Citrate cycle (TCA cycle) in Yarrowia lipolytica CLIB122
Subsystem of blankName (SysBioChalmers/Yarrowia_Multifactor), a genome-scale metabolic model of Yarrowia lipolytica CLIB122. It holds 27 reactions and 22 genes.

- citrate + 1.03539 prot_Q6C9P6 → H2O + cis-aconitate in the cytoplasm. citrate to cis-aconitate(3-), cytoplasmic, encoded by YALI0D09361g. Closed in the default model.
- cis-aconitate → trans-aconitate in the cytoplasm. spontaneous cis-aconitate(3-) to trans-aconitate, no gene assigned.
- trans-aconitate → cis-aconitate in the cytoplasm. spontaneous cis-aconitate(3-) to trans-aconitate (reversible), no gene assigned.
- NADP(+) + isocitrate + 0.178877 prot_Q6C2Y4 → NADPH + 2-oxoglutarate + CO2 in the cytoplasm. isocitrate dehydrogenase (NADP), encoded by YALI0F04095g. Closed in the default model.
- isocitrate [peroxisome] + NADP(+) [peroxisome] + 0.178877 prot_Q6C2Y4 [cytoplasm] → 2-oxoglutarate [peroxisome] + CO2 [peroxisome] + NADPH [peroxisome]. isocitrate dehydrogenase (NADP+), peroxisomal, encoded by YALI0F04095g. Closed in the default model.
- ATP + bicarbonate + pyruvate + 0.60369 prot_Q6CAV2 → H+_p+1 + ADP + oxaloacetate + phosphate in the cytoplasm. pyruvate carboxylase, encoded by YALI0C24101g.
- NAD [mitochondrion] + pyruvate [mitochondrion] + CoA [mitochondrion] + 0.0248965 prot_Q6C0Y7 [cytoplasm] + 0.0205721 prot_Q6C4G4 [cytoplasm] + 0.0261443 prot_Q6C812 [cytoplasm] + 0.0303406 prot_Q6C8C6 [cytoplasm] + 0.0250149 prot_Q6CF67 [cytoplasm] → H+_p+1 [mitochondrion] + NADH [mitochondrion] + CO2 [mitochondrion] + acetyl-CoA [mitochondrion]. pyruvate dehydrogenase, encoded by YALI0E27005g and YALI0F20702g and YALI0D20768g and YALI0B09845g and YALI0D23683g.
- 2-oxoglutarate [mitochondrion] + H+_p+1 [mitochondrion] + lipoamide [mitochondrion] + 0.169842 prot_Q6C3M8 [cytoplasm] + 0.0729137 prot_Q6C5L8 [cytoplasm] + 0.0792772 prot_Q6C8C6 [cytoplasm] → CO2 [mitochondrion] + S(8)-succinyldihydrolipoamide [mitochondrion]. oxoglutarate dehydrogenase (lipoamide), encoded by YALI0E33517g and YALI0E16929g and YALI0D20768g.
- CoA [mitochondrion] + S(8)-succinyldihydrolipoamide [mitochondrion] + 0.169842 prot_Q6C3M8 [cytoplasm] + 0.0729137 prot_Q6C5L8 [cytoplasm] + 0.0792772 prot_Q6C8C6 [cytoplasm] → succinyl-CoA [mitochondrion] + dihydrolipoamide [mitochondrion]. oxoglutarate dehydrogenase (dihydrolipoamide S-succinyltransferase), encoded by YALI0E33517g and YALI0E16929g and YALI0D20768g.
- succinyl-CoA [mitochondrion] + ADP [mitochondrion] + phosphate [mitochondrion] + 0.0474848 prot_Q6C4S9 [cytoplasm] + 0.0649876 prot_Q6CA97 [cytoplasm] → ATP [mitochondrion] + CoA [mitochondrion] + succinate [mitochondrion]. succinate-CoA ligase (ADP-forming), encoded by YALI0D04741g and YALI0E24013g.
- ubiquinone-6 [mitochondrion] + succinate [mitochondrion] + 0.00592946 prot_Q6C450 [cytoplasm] + 0.00977405 prot_Q6C823 [cytoplasm] + 0.022232 prot_Q6C9G6 [cytoplasm] + 0.00570536 prot_Q6CGZ0 [cytoplasm] → ubiquinol-6 [mitochondrion] + fumarate [mitochondrion]. succinate dehydrogenase (ubiquinone-6), encoded by YALI0A14784g and YALI0D11374g and YALI0E29667g and YALI0D23397g.
- ubiquinol-6 [mitochondrion] + fumarate [mitochondrion] + 0.0015207 prot_Q6C450 [cytoplasm] + 0.0025067 prot_Q6C823 [cytoplasm] + 0.00570171 prot_Q6C9G6 [cytoplasm] + 0.00146322 prot_Q6CGZ0 [cytoplasm] → ubiquinone-6 [mitochondrion] + succinate [mitochondrion]. succinate dehydrogenase (ubiquinone-6) (reversible), encoded by YALI0A14784g and YALI0D11374g and YALI0E29667g and YALI0D23397g.
- ATP [mitochondrion] + CoA [mitochondrion] + succinate [mitochondrion] + 0.134618 prot_Q6C4S9 [cytoplasm] + 0.184238 prot_Q6CA97 [cytoplasm] → succinyl-CoA [mitochondrion] + ADP [mitochondrion] + phosphate [mitochondrion]. succinate-CoA ligase (ADP-forming) (reversible), encoded by YALI0D04741g and YALI0E24013g.
- H2O [mitochondrion] + fumarate [mitochondrion] + 0.0127838 prot_Q6CCT2 [cytoplasm] → (S)-malate [mitochondrion]. fumarase, encoded by YALI0C06776g.
- (S)-malate [mitochondrion] + 0.0319595 prot_Q6CCT2 [cytoplasm] → H2O [mitochondrion] + fumarate [mitochondrion]. fumarase (reversible), encoded by YALI0C06776g.
- ATP + citrate + CoA + 0.338139 prot_Q6C3H5 + 0.25611 prot_Q6C7Y1 → ADP + oxaloacetate + phosphate + acetyl-CoA in the cytoplasm. ATP-citrate lyase, encoded by YALI0E34793g and YALI0D24431g.
- cis-aconitate → trans-aconitate in the mitochondrion. spontaneous cis-aconitate(3-) to trans-aconitate, no gene assigned.
- trans-aconitate → cis-aconitate in the mitochondrion. spontaneous cis-aconitate(3-) to trans-aconitate (reversible), no gene assigned.
- H2O [mitochondrion] + cis-aconitate [mitochondrion] + 0.0763747 prot_Q6C9P6 [cytoplasm] → citrate [mitochondrion]. citrate to cis-aconitate(3-) (reversible), encoded by YALI0D09361g.
- citrate [mitochondrion] + 1.03539 prot_Q6C9P6 [cytoplasm] → H2O [mitochondrion] + cis-aconitate [mitochondrion]. citrate to cis-aconitate(3-), encoded by YALI0D09361g.
- H2O [mitochondrion] + cis-aconitate [mitochondrion] + 0.0488509 prot_Q6C5V2 [cytoplasm] → citrate [mitochondrion]. citrate to cis-aconitate(3-) (reversible), encoded by YALI0E14949g.
- citrate [mitochondrion] + 0.683783 prot_Q6C5V2 [cytoplasm] → H2O [mitochondrion] + cis-aconitate [mitochondrion]. citrate to cis-aconitate(3-), encoded by YALI0E14949g.
- NADP(+) [mitochondrion] + isocitrate [mitochondrion] + 0.178877 prot_Q6C2Y4 [cytoplasm] → NADPH [mitochondrion] + 2-oxoglutarate [mitochondrion] + CO2 [mitochondrion]. isocitrate dehydrogenase, encoded by YALI0F04095g.
- NADPH [mitochondrion] + 2-oxoglutarate [mitochondrion] + CO2 [mitochondrion] + 0.178877 prot_Q6C2Y4 [cytoplasm] → NADP(+) [mitochondrion] + isocitrate [mitochondrion]. isocitrate dehydrogenase (reversible), encoded by YALI0F04095g.
- NAD [mitochondrion] + isocitrate [mitochondrion] + 0.285898 prot_Q6C6Z1 [cytoplasm] + 0.286694 prot_Q6CA33 [cytoplasm] → 2-oxoglutarate [mitochondrion] + H+_p+1 [mitochondrion] + NADH [mitochondrion] + CO2 [mitochondrion]. isocitrate dehydrogenase (NAD+), encoded by YALI0E05137g and YALI0D06303g.
- fumarate + H2O + 0.0127838 prot_Q6CCT2 → (S)-malate in the cytoplasm. fumarase, cytoplasmic, encoded by YALI0C06776g.
- (S)-malate + 0.0319595 prot_Q6CCT2 → fumarate + H2O in the cytoplasm. fumarase, cytoplasmic (reversible), encoded by YALI0C06776g.